One subsystem of AGORA2 Kluyvera intermedia NBRC 102594 ATCC 33110, a genome-scale metabolic model of Kluyvera intermedia NBRC 102594 ATCC 33110, version 2.01: 13 reactions and 12 genes.
Reactions are grouped by the subsystem they have in other AGORA2 strains.

1. adenylsuccinate lyase, EC 4.3.2.2
   N6-(1,2-Dicarboxyethyl)-AMP ⇌ AMP + Fumarate  (cytoplasm)
   Genes: KIN01S_RS07150

2. adenylosuccinate lyase, EC 4.3.2.2
   (S)-2-[5-Amino-1-(5-phospho-D-ribosyl)imidazole-4-carboxamido]succinate ⇌ 5-Amino-1-(5-Phospho-D-ribosyl)imidazole-4-carboxamide + Fumarate  (cytoplasm)
   Genes: KIN01S_RS07150

3. Phosphoribosylaminoimidazolecarboxamide Formyltransferase, EC 2.1.2.3
   10-Formyltetrahydrofolate + 5-Amino-1-(5-Phospho-D-ribosyl)imidazole-4-carboxamide ⇌ 5-Formamido-1-(5-phospho-D-ribosyl)imidazole-4-carboxamide + 5,6,7,8-Tetrahydrofolate  (cytoplasm)
   Genes: KIN01S_RS21300 and KIN01S_RS21300

4. IMP Cyclohydrolase, EC 2.1.2.3, 3.5.4.10
   H2O + IMP ⇌ 5-Formamido-1-(5-phospho-D-ribosyl)imidazole-4-carboxamide  (cytoplasm)
   Genes: KIN01S_RS21300 and KIN01S_RS21300

5. Glutamine Phosphoribosyldiphosphate Amidotransferase, EC 2.4.2.14
   L-glutamine + H2O + 5-Phospho-alpha-D-ribose 1-diphosphate → L-glutamate + Diphosphate + 5-Phospho-beta-D-ribosylamine  (cytoplasm)
   Genes: KIN01S_RS01915

6. phosphoribosylglycinamide synthetase, EC 6.3.4.13
   ATP + Glycine + 5-Phospho-beta-D-ribosylamine → ADP + N1-(5-Phospho-D-ribosyl)glycinamide + H+ + phosphate  (cytoplasm)
   Genes: KIN01S_RS21305

7. phosphoribosylglycinamide formyltransferase, irreversible, EC 2.1.2.2
   10-Formyltetrahydrofolate + N1-(5-Phospho-D-ribosyl)glycinamide → N2-Formyl-N1-(5-phospho-D-ribosyl)glycinamide + H+ + 5,6,7,8-Tetrahydrofolate  (cytoplasm)
   Genes: KIN01S_RS06060

8. Phosphoribosylformylglycinamidine Synthase, EC 6.3.5.3
   ATP + N2-Formyl-N1-(5-phospho-D-ribosyl)glycinamide + L-glutamine + H2O → ADP + 2-(Formamido)-N1-(5-phospho-D-ribosyl)acetamidine + L-glutamate + H+ + phosphate  (cytoplasm)
   Genes: unknown gene and KIN01S_RS06330 and KIN01S_RS06330

9. phosphoribosylaminoimidazole synthase, EC 6.3.3.1
   ATP + 2-(Formamido)-N1-(5-phospho-D-ribosyl)acetamidine → ADP + 5-amino-1-(5-phospho-D-ribosyl)imidazole + 2 H+ + phosphate  (cytoplasm)
   Genes: KIN01S_RS06055

10. Phosphoribosylaminoimidazole carboxylase, EC 4.1.1.21
   5-amino-1-(5-phospho-D-ribosyl)imidazole + ATP + Bicarbonate → 5-amino-1-(5-phospho-D-ribosyl)imidazole-4-carboxylate + ADP + H+ + phosphate  (cytoplasm)
   Genes: KIN01S_RS13195 and KIN01S_RS13190

11. phosphoribosylaminoimidazolesuccinocarboxamide synthase, EC 6.3.2.6
   5-amino-1-(5-phospho-D-ribosyl)imidazole-4-carboxylate + L-aspartate + ATP → (S)-2-[5-Amino-1-(5-phospho-D-ribosyl)imidazole-4-carboxamido]succinate + ADP + H+ + phosphate  (cytoplasm)
   Genes: KIN01S_RS05975

12. GAR transformylase-T, EC 2.1.2.-
   ATP + Formate + N1-(5-Phospho-D-ribosyl)glycinamide → ADP + N2-Formyl-N1-(5-phospho-D-ribosyl)glycinamide + H+ + phosphate  (cytoplasm)
   Genes: KIN01S_RS10845

13. Insosine Kinase, EC 2.7.1.73
   ATP + Inosine → ADP + H+ + IMP  (cytoplasm)
   Genes: KIN01S_RS04100

Genes: KIN01S_RS07150, KIN01S_RS21300, KIN01S_RS13195, KIN01S_RS13190, KIN01S_RS06060, KIN01S_RS10845, KIN01S_RS01915, KIN01S_RS04100, KIN01S_RS21305, KIN01S_RS06055, KIN01S_RS05975, KIN01S_RS06330

Subsystem: Purine synthesis